A KEGG organism pathway
Organism: Streptococcus agalactiae 138spar (Prokaryotes > Bacteria > Bacilli > Streptococcus)
The steps and any description are KEGG's general ones. This genome's genes are matched to them by orthology.

## Reactions
Nicotinate D-ribonucleotide <=> Deamino-NAD+. ATP + Nicotinate D-ribonucleotide <=> Diphosphate + Deamino-NAD+ (R03005, EC 2.7.7.18). Catalysed by nicotinate-nucleotide adenylyltransferase: nadD (DN94_07420).
Deamino-NAD+ => NAD+. ATP + Deamino-NAD+ + Ammonia <=> AMP + Diphosphate + NAD+ (R00189, EC 6.3.1.5). Catalysed by NAD+ synthase: DN94_00390.
Succinate semialdehyde => Succinate. Succinate semialdehyde + NAD+ + H2O <=> Succinate + NADH + H+ (R00713, EC 1.2.1.16). Catalysed by succinate-semialdehyde dehydrogenase / glutarate-semialdehyde dehydrogenase: DN94_05215.
Succinate semialdehyde => Succinate. Succinate semialdehyde + NADP+ + H2O <=> Succinate + NADPH + H+ (R00714, EC 1.2.1.16, 1.2.1.79). Catalysed by succinate-semialdehyde dehydrogenase / glutarate-semialdehyde dehydrogenase: DN94_05215.
Nicotinate D-ribonucleotide <=> Nicotinate. Nicotinate D-ribonucleotide + Diphosphate + ADP + Orthophosphate <=> Nicotinate + 5-Phospho-alpha-D-ribose 1-diphosphate + ATP + H2O + H+ (R01724, EC 6.3.4.21). Catalysed by nicotinate phosphoribosyltransferase: DN94_00385.
Nicotinate D-ribonucleotide => Nicotinate D-ribonucleoside. Nicotinate D-ribonucleotide + H2O <=> Nicotinate D-ribonucleoside + Orthophosphate (R03346, EC 3.1.3.5). Catalysed by 5'-nucleotidase: DN94_05895.
Nicotinate D-ribonucleoside <=> Nicotinate. Nicotinate D-ribonucleoside + Orthophosphate <=> Nicotinate + alpha-D-Ribose 1-phosphate + H+ (R02295, EC 2.4.2.1). Catalysed by purine-nucleoside phosphorylase: DN94_05500.
Nicotinamide D-ribonucleotide <=> NAD+. ATP + Nicotinamide D-ribonucleotide <=> Diphosphate + NAD+ (R00137, EC 2.7.7.18). Catalysed by nicotinate-nucleotide adenylyltransferase: nadD.
NAD+ => NADP+. ATP + NAD+ <=> ADP + NADP+ (R00104, EC 2.7.1.23). Catalysed by NAD+ kinase: DN94_05010.
Nicotinamide D-ribonucleotide => Nicotinamide-beta-riboside. Nicotinamide D-ribonucleotide + H2O <=> Nicotinamide-beta-riboside + Orthophosphate (R02323, EC 3.1.3.5). Catalysed by 5'-nucleotidase: DN94_05895.
Nicotinamide-beta-riboside <=> Nicotinamide. Nicotinamide-beta-riboside + Orthophosphate <=> Nicotinamide + alpha-D-Ribose 1-phosphate (R02294, EC 2.4.2.1). Catalysed by purine-nucleoside phosphorylase: DN94_05500.

The pathway described above: Nicotinate and nicotinamide metabolism - Streptococcus agalactiae 138spar
KEGG pathway sagc00760
Class: Metabolism > Metabolism of cofactors and vitamins
